A KEGG organism pathway
Organism: Bacillus sp. SD-4 (Prokaryotes > Bacteria > Bacilli > Bacillus)
Derived from the reference map by orthology, which does not show that the pathway is active here.

## Reaction sequence 1
Step 1: alpha-D-Glucose => alpha-D-Glucose 6-phosphate. ATP + alpha-D-Glucose <=> ADP + alpha-D-Glucose 6-phosphate (R01786, EC 2.7.1.2). Catalysed by glucokinase: glcK (LCG60_02420).
Step 2: alpha-D-Glucose 6-phosphate <=> D-Fructose 6-phosphate (R13199, EC 5.3.1.9). Catalysed by glucose-6-phosphate isomerase: LCG60_17570.
Step 3: D-Fructose 6-phosphate => D-Fructose 1,6-bisphosphate. ATP + D-Fructose 6-phosphate <=> ADP + D-Fructose 1,6-bisphosphate (R00756, EC 2.7.1.11). Catalysed by 6-phosphofructokinase 1: pfkA (LCG60_04000).
Step 4: D-Fructose 1,6-bisphosphate <=> Glycerone phosphate + D-Glyceraldehyde 3-phosphate (R01068, EC 4.1.2.13). Catalysed by fructose-bisphosphate aldolase, class II: LCG60_10255, LCG60_24895.
Step 5: Glycerone phosphate <=> D-Glyceraldehyde 3-phosphate. D-Glyceraldehyde 3-phosphate <=> Glycerone phosphate (R01015, EC 5.3.1.1). Catalysed by triosephosphate isomerase (TIM): tpiA (LCG60_18605).
Step 6: D-Glyceraldehyde 3-phosphate <=> 3-Phospho-D-glyceroyl phosphate. D-Glyceraldehyde 3-phosphate + Orthophosphate + NAD+ <=> 3-Phospho-D-glyceroyl phosphate + NADH + H+ (R01061, EC 1.2.1.12, 1.2.1.59). Catalysed by glyceraldehyde 3-phosphate dehydrogenase (phosphorylating): gap (LCG60_18615); glyceraldehyde-3-phosphate dehydrogenase (NAD(P)+) (phosphorylating): LCG60_03925. Alternatively: D-Glyceraldehyde 3-phosphate + Orthophosphate + NADP+ <=> 3-Phospho-D-glyceroyl phosphate + NADPH + H+ (R01063, EC 1.2.1.59). Catalysed by glyceraldehyde-3-phosphate dehydrogenase (NAD(P)+) (phosphorylating): LCG60_03925.
Step 7: 3-Phospho-D-glyceroyl phosphate <=> 3-Phospho-D-glycerate. ATP + 3-Phospho-D-glycerate <=> ADP + 3-Phospho-D-glyceroyl phosphate (R01512, EC 2.7.2.3). Catalysed by phosphoglycerate kinase: LCG60_18610.
Step 8: 3-Phospho-D-glycerate <=> 2-Phospho-D-glycerate. 2-Phospho-D-glycerate <=> 3-Phospho-D-glycerate (R01518, EC 5.4.2.11, 5.4.2.12). Catalysed by 2,3-bisphosphoglycerate-dependent phosphoglycerate mutase: gpmA (LCG60_10365), LCG60_12245, LCG60_13825, LCG60_17985, LCG60_24390; 2,3-bisphosphoglycerate-independent phosphoglycerate mutase: gpmI (LCG60_18600).
Step 9: 2-Phospho-D-glycerate <=> Phosphoenolpyruvate. 2-Phospho-D-glycerate <=> Phosphoenolpyruvate + H2O (R00658, EC 4.2.1.11). Catalysed by enolase 1/2/3: eno (LCG60_18595).
Step 10: Phosphoenolpyruvate => Pyruvate. ATP + Pyruvate <=> ADP + Phosphoenolpyruvate (R00200, EC 2.7.1.40). Catalysed by pyruvate kinase: pyk (LCG60_03995), LCG60_06395.

## Reaction sequence 2
Step 1: Oxaloacetate => Phosphoenolpyruvate. ATP + Oxaloacetate <=> ADP + Phosphoenolpyruvate + CO2 (R00341, EC 4.1.1.49). Catalysed by phosphoenolpyruvate carboxykinase (ATP): pckA (LCG60_04855).
Step 2: Phosphoenolpyruvate <=> 2-Phospho-D-glycerate. Reaction R00658 (eno), as in step 9 of reaction sequence 1.
Step 3: 2-Phospho-D-glycerate <=> 3-Phospho-D-glycerate. Reaction R01518 (gpmA, LCG60_12245, LCG60_13825, LCG60_17985, LCG60_24390, gpmI), as in step 8 of reaction sequence 1.
Step 4: 3-Phospho-D-glycerate <=> 3-Phospho-D-glyceroyl phosphate. Reaction R01512 (LCG60_18610), as in step 7 of reaction sequence 1.
Step 5: 3-Phospho-D-glyceroyl phosphate <=> D-Glyceraldehyde 3-phosphate. Reaction R01061 (gap, LCG60_03925), as in step 6 of reaction sequence 1. Alternatively: Reaction R01063 (LCG60_03925), as in step 6 of reaction sequence 1.
Step 6: D-Glyceraldehyde 3-phosphate <=> Glycerone phosphate. Reaction R01015 (tpiA), as in step 5 of reaction sequence 1.
Step 7: Glycerone phosphate + D-Glyceraldehyde 3-phosphate <=> D-Fructose 1,6-bisphosphate. Reaction R01068 (LCG60_10255, LCG60_24895), as in step 4 of reaction sequence 1.
Step 8: D-Fructose 1,6-bisphosphate => D-Fructose 6-phosphate. D-Fructose 1,6-bisphosphate + H2O <=> D-Fructose 6-phosphate + Orthophosphate (R00762, EC 3.1.3.11). Catalysed by fructose-1,6-bisphosphatase II: glpX (LCG60_17945), glpX (LCG60_24885).

## Reaction sequence 3
Step 1: Pyruvate + Thiamin diphosphate => 2-(alpha-Hydroxyethyl)thiamine diphosphate. Pyruvate + Thiamin diphosphate <=> 2-(alpha-Hydroxyethyl)thiamine diphosphate + CO2 (R00014, EC 1.2.4.1). Catalysed by pyruvate dehydrogenase E1 component subunit alpha: pdhA (LCG60_00970); pyruvate dehydrogenase E1 component subunit beta: pdhB (LCG60_00965).
Step 2: 2-(alpha-Hydroxyethyl)thiamine diphosphate + Enzyme N6-(lipoyl)lysine <=> [Dihydrolipoyllysine-residue acetyltransferase] S-acetyldihydrolipoyllysine + Thiamin diphosphate (R03270, EC 1.2.4.1). Catalysed by pyruvate dehydrogenase E1 component subunit alpha: pdhA; pyruvate dehydrogenase E1 component subunit beta: pdhB.
Step 3: [Dihydrolipoyllysine-residue acetyltransferase] S-acetyldihydrolipoyllysine <=> Acetyl-CoA + Enzyme N6-(dihydrolipoyl)lysine. Acetyl-CoA + Enzyme N6-(dihydrolipoyl)lysine <=> CoA + [Dihydrolipoyllysine-residue acetyltransferase] S-acetyldihydrolipoyllysine (R02569, EC 2.3.1.12). Catalysed by pyruvate dehydrogenase E2 component (dihydrolipoyllysine-residue acetyltransferase): pdhC (LCG60_00960), acoC (LCG60_08975).
Alternative to steps 1-3: Pyruvate => Acetyl-CoA. Pyruvate + CoA + NAD+ <=> Acetyl-CoA + CO2 + NADH + H+ (R00209, EC 1.2.1.104). Catalysed by pyruvate dehydrogenase E1 component subunit alpha: pdhA; pyruvate dehydrogenase E1 component subunit beta: pdhB; dihydrolipoyl dehydrogenase: lpdA (LCG60_00955), lpdA (LCG60_01920), lpdA (LCG60_08980); pyruvate dehydrogenase E2 component (dihydrolipoyllysine-residue acetyltransferase): pdhC, acoC. Alternatively: 2 Reduced ferredoxin + Acetyl-CoA + CO2 + 2 H+ <=> 2 Oxidized ferredoxin + Pyruvate + CoA (R01196, EC 1.2.7.11). Catalysed by 2-oxoglutarate/2-oxoacid ferredoxin oxidoreductase subunit alpha: LCG60_24230; 2-oxoglutarate/2-oxoacid ferredoxin oxidoreductase subunit beta: LCG60_24235.
Step 4: Enzyme N6-(dihydrolipoyl)lysine <=> Enzyme N6-(lipoyl)lysine. Enzyme N6-(dihydrolipoyl)lysine + NAD+ <=> Enzyme N6-(lipoyl)lysine + NADH + H+ (R07618, EC 1.8.1.4). Catalysed by dihydrolipoyl dehydrogenase: lpdA.

## Further reactions
beta-D-Glucose => beta-D-Glucose 6-phosphate. ATP + beta-D-Glucose <=> ADP + beta-D-Glucose 6-phosphate (R01600, EC 2.7.1.2). Catalysed by glucokinase: glcK.
alpha-D-Glucose 6-phosphate <=> beta-D-Glucose 6-phosphate (R02739, EC 5.3.1.9). Catalysed by glucose-6-phosphate isomerase: LCG60_17570.
alpha-D-Glucose 6-phosphate <=> beta-D-Fructose 6-phosphate (R02740, EC 5.3.1.9). Catalysed by glucose-6-phosphate isomerase: LCG60_17570.
D-Glyceraldehyde 3-phosphate => 3-Phospho-D-glycerate. D-Glyceraldehyde 3-phosphate + NADP+ + H2O <=> 3-Phospho-D-glycerate + NADPH + H+ (R01058, EC 1.2.1.9). Catalysed by glyceraldehyde-3-phosphate dehydrogenase (NADP+): gapN (LCG60_16905).
Acetate => Acetyl-CoA. ATP + Acetate + CoA <=> AMP + Diphosphate + Acetyl-CoA (R00235, EC 6.2.1.1). Catalysed by acetyl-CoA synthetase: LCG60_04255, acsA (LCG60_04340), LCG60_09995, LCG60_27750.
Acetaldehyde <=> Acetate. Acetaldehyde + NAD+ + H2O <=> Acetate + NADH + H+ (R00710, EC 1.2.1.3). Catalysed by aldehyde dehydrogenase (NAD+): LCG60_08720, LCG60_14915, dhaS (LCG60_19900).
(S)-Lactate <=> Pyruvate. (S)-Lactate + NAD+ <=> Pyruvate + NADH + H+ (R00703, EC 1.1.1.27). Catalysed by L-lactate dehydrogenase: LCG60_05385, LCG60_13020.
Ethanol <=> Acetaldehyde. Ethanol + NAD+ <=> Acetaldehyde + NADH + H+ (R00754, EC 1.1.1.1). Catalysed by S-(hydroxymethyl)glutathione dehydrogenase / alcohol dehydrogenase: LCG60_07310; acetaldehyde dehydrogenase / alcohol dehydrogenase: adhE (LCG60_02940); alcohol dehydrogenase, propanol-preferring: adhP (LCG60_11345).
D-Glucose 1-phosphate <=> alpha-D-Glucose 6-phosphate (R00959, EC 5.4.2.2). Catalysed by phosphoglucomutase: LCG60_17715.
D-Glucose => alpha-D-Glucose 6-phosphate. Protein N(pi)-phospho-L-histidine + D-Glucose <=> Protein histidine + alpha-D-Glucose 6-phosphate (R02738, EC 2.7.1.199). Catalysed by sugar PTS system EIIA component: LCG60_24820; glucose PTS system EIICBA or EIICB component: ptsG (LCG60_01365).
Salicin => Salicin 6-phosphate. Protein N(pi)-phospho-L-histidine + Salicin <=> Protein histidine + Salicin 6-phosphate (R04394, EC 2.7.1.-). Catalysed by sugar PTS system EIIA component: LCG60_24820.
Salicin 6-phosphate => beta-D-Glucose 6-phosphate. Salicin 6-phosphate + H2O <=> Salicyl alcohol + beta-D-Glucose 6-phosphate (R05134, EC 3.2.1.86). Catalysed by 6-phospho-beta-glucosidase: celF (LCG60_25990); 6-phospho-beta-glucosidase: ascB (LCG60_16485).
Arbutin => Arbutin 6-phosphate. Protein N(pi)-phospho-L-histidine + Arbutin <=> Protein histidine + Arbutin 6-phosphate (R05132, EC 2.7.1.-). Catalysed by sugar PTS system EIIA component: LCG60_24820.
Arbutin 6-phosphate => beta-D-Glucose 6-phosphate. Arbutin 6-phosphate + H2O <=> Hydroquinone + beta-D-Glucose 6-phosphate (R05133, EC 3.2.1.86). Catalysed by 6-phospho-beta-glucosidase: celF; 6-phospho-beta-glucosidase: ascB.

The pathway described above: Glycolysis / Gluconeogenesis - Bacillus sp. SD-4
KEGG pathway basd00010
Class: Metabolism > Carbohydrate metabolism

## Modules complete in this genome
Glycolysis, core module involving three-carbon compounds (M00002)
Gluconeogenesis, oxaloacetate => fructose-6P (M00003)
Glycolysis (Embden-Meyerhof pathway), glucose => pyruvate (M00001)
Pyruvate oxidation, pyruvate => acetyl-CoA (M00307)
